Path2Models BMID000000141676: Benzoxazinoid biosynthesis
Organism: Pasteurella multocida (strain Pm70)
1 reaction and 1 gene.
The model assigns no subsystems; reactions are grouped by the KEGG pathway of their KEGG reaction, so a group may be only a fragment of its pathway. Arrows are two-way because the pipeline did not curate directions.

reaction | equation | compartment | EC | gene rule | PMID
MNXR5141_i: (1S,2R)-1-C-(indol-3-yl)glycerol 3-phosphate D-glyceraldehyde-3-phosphate-lyase | indole + D-glyceraldehyde 3-phosphate <=> (1S,2R)-1-C-(indol-3-yl)glycerol 3-phosphate(2-) | intracellular | 4.1.2.8, 4.2.1.20 | PM0577 | -